# De Novo Triacylglycerol Biosynthesis TG(i-21:0/16:0/a-17:0) (SMP0111351, PW112394)

Organism: Bos taurus
Category: Metabolic

## Description
A triglyceride (TG, triacylglycerol, TAG, or triacylglyceride) is an ester derived from glycerol and three fatty acids. Triglycerides are the main constituents of body fat in humans and other animals, as well as vegetable fat. They are also present in the blood to enable the bidirectional transference of adipose fat and blood glucose from the liver, and are a major component of human skin oils (Wikipedia). De novo biosynthesis of triglycerides is also known as the phosphatidic acid pathway, and it is mainly associated with the liver and adipose tissue. All membrane-localized enzymes are coloured dark green in the image. First, dihydroxyacetone phosphate (or glycerone phosphate) from glycolysis is used by the cytosolic enzyme glycerol-3-phosphate dehydrogenase [NAD(+)] to synthesize sn-glycerol 3-phosphate. Second, the mitochondrial outer membrane enzyme glycerol-3-phosphate acyltransferase esterifies an acyl-group to the sn-1 position of sn-glycerol 3-phosphate to form 1-acyl-sn-glycerol 3-phosphate (lysophosphatidic acid or LPA). The next three steps are localized to the endoplasmic reticulum membrane. The enzyme 1-acyl-sn-glycerol-3-phosphate acyltransferase converts LPA into phosphatidic acid (1,2-diacyl-sn-glycerol 3-phosphate) by esterifying an acyl-group to the sn-2 position of the glycerol backbone. Next, magnesium-dependent phosphatidate phosphatase catalyzes the conversion of phosphatidic acid into diacylglycerol. Last, the enzyme diacylglycerol O-acyltransferase synthesizes triacylglycerol from diacylglycerol and a fatty acyl-CoA.

## Reactions and transport
1. NADH + Dihydroxyacetone phosphate + Hydrogen Ion => NAD + Glycerol 3-phosphate; catalysed by Glycerol-3-phosphate dehydrogenase [NAD(+)], cytoplasmic (GPD1)
2. Isoheneicosanoyl-CoA + Glycerol 3-phosphate => Coenzyme A + LPA(i-21:0/0:0); catalysed by Dihydroxyacetone phosphate acyltransferase (GNPAT)
3. Transport: LPA(i-21:0/0:0) [Mitochondrial Outer Membrane] => LPA(i-21:0/0:0) [Endoplasmic Reticulum Membrane]
4. Palmityl-CoA + LPA(i-21:0/0:0) => Coenzyme A + PA(i-21:0/16:0); catalysed by 1-acyl-sn-glycerol-3-phosphate acyltransferase alpha (AGPAT1)
5. Water + PA(i-21:0/16:0) => DG(i-21:0/16:0/0:0) + Phosphate; catalysed by Lipin 1 (LPIN1)
6. Anteisoheptadecanoyl-CoA + DG(i-21:0/16:0/0:0) => Coenzyme A + TG(i-21:0/16:0/a-17:0); catalysed by Diacylglycerol O-acyltransferase 1 (DGAT1)

## Linked pathways
Glycolysis via Dihydroxyacetone phosphate

## Proteins
Glycerol-3-phosphate dehydrogenase [NAD(+)], cytoplasmic (GPD1, Q5EA88); Dihydroxyacetone phosphate acyltransferase (GNPAT, A4IF87); Lipin 1 (LPIN1, E1BPE8); Diacylglycerol O-acyltransferase 1 (DGAT1, Q8MK44); 1-acyl-sn-glycerol-3-phosphate acyltransferase alpha (AGPAT1, Q95JH2)

## Metabolites
Anteisoheptadecanoyl-CoA; Coenzyme A; DG(i-21:0/16:0/0:0); Dihydroxyacetone phosphate; Glycerol 3-phosphate; Hydrogen Ion; Isoheneicosanoyl-CoA; LPA(i-21:0/0:0); NAD; NADH; PA(i-21:0/16:0); Palmityl-CoA; Phosphate; TG(i-21:0/16:0/a-17:0); Water